# Pyrimidine metabolism - Sinorhizobium meliloti AK83
KEGG pathway smk00240
Organism: Sinorhizobium meliloti AK83 (Prokaryotes > Bacteria > Alphaproteobacteria > Sinorhizobium)
The steps and any description are KEGG's general ones. This genome's genes are matched to them by orthology.
Class: Metabolism > Nucleotide metabolism

[Pyrimidine degradation, uracil => beta-alanine, thymine => 3-aminoisobutanoate (module M00046, complete in this genome)]
1. Uracil <=> 5,6-Dihydrouracil. 5,6-Dihydrouracil + NAD+ <=> Uracil + NADH + H+ (R00977, EC 1.3.1.1). Catalysed by dihydropyrimidine dehydrogenase (NAD+) subunit PreT: Sinme_2495; dihydropyrimidine dehydrogenase (NAD+) subunit PreA: Sinme_2496.
2. 5,6-Dihydrouracil <=> 3-Ureidopropionate. 5,6-Dihydrouracil + H2O <=> 3-Ureidopropionate (R02269, EC 3.5.2.2). Catalysed by dihydropyrimidinase: Sinme_2502.
3. 3-Ureidopropionate => beta-Alanine. 3-Ureidopropionate + H2O <=> beta-Alanine + CO2 + Ammonia (R00905, EC 3.5.1.6). Catalysed by beta-ureidopropionase / N-carbamoyl-L-amino-acid hydrolase: Sinme_2501.
4. New starting compound: Thymine <=> (R)-5,6-Dihydrothymine. (R)-5,6-Dihydrothymine + NAD+ <=> Thymine + NADH + H+ (R11026, EC 1.3.1.1). Catalysed by dihydropyrimidine dehydrogenase (NAD+) subunit PreT: Sinme_2495; dihydropyrimidine dehydrogenase (NAD+) subunit PreA: Sinme_2496.
5. (R)-5,6-Dihydrothymine <=> (R)-3-Ureidoisobutyrate. (R)-5,6-Dihydrothymine + H2O <=> (R)-3-Ureidoisobutyrate (R03055, EC 3.5.2.2). Catalysed by dihydropyrimidinase: Sinme_2502.
6. (R)-3-Ureidoisobutyrate => (R)-3-Amino-2-methylpropanoate. (R)-3-Ureidoisobutyrate + H2O <=> (R)-3-Amino-2-methylpropanoate + CO2 + Ammonia (R04666, EC 3.5.1.6). Catalysed by beta-ureidopropionase / N-carbamoyl-L-amino-acid hydrolase: Sinme_2501.

[Pyrimidine ribonucleotide biosynthesis, UMP => UDP/UTP,CDP/CTP (module M00052, complete in this genome)]
1. UMP <=> UDP. ATP + UMP <=> ADP + UDP (R00158, EC 2.7.4.22). Catalysed by uridylate kinase: Sinme_1300.
2. UDP <=> UTP. ATP + UDP <=> ADP + UTP (R00156, EC 2.7.4.6). Catalysed by nucleoside-diphosphate kinase: Sinme_0961.
3. UTP => CTP. ATP + UTP + Ammonia <=> ADP + Orthophosphate + CTP (R00571, EC 6.3.4.2). Catalysed by CTP synthase: Sinme_1240. Alternatively: ATP + UTP + L-Glutamine + H2O <=> ADP + Orthophosphate + CTP + L-Glutamate (R00573, EC 6.3.4.2). Catalysed by CTP synthase: Sinme_1240.
4. CTP <=> CDP. ATP + CDP <=> ADP + CTP (R00570, EC 2.7.4.6). Catalysed by nucleoside-diphosphate kinase: Sinme_0961.

[De novo pyrimidine biosynthesis, glutamine (+ PRPP) => UMP (module M00051, partly present)]
1. L-Glutamine => Carbamoyl phosphate. 2 ATP + L-Glutamine + HCO3- + H2O <=> 2 ADP + Orthophosphate + L-Glutamate + Carbamoyl phosphate (R00575, EC 6.3.5.5). Catalysed by carbamoyl-phosphate synthase large subunit: Sinme_1471, Sinme_4969; carbamoyl-phosphate synthase small subunit: Sinme_2366.
2. Carbamoyl phosphate => N-Carbamoyl-L-aspartate. Carbamoyl phosphate + L-Aspartate <=> Orthophosphate + N-Carbamoyl-L-aspartate (R01397, EC 2.1.3.2). Catalysed by aspartate carbamoyltransferase catalytic subunit: Sinme_1100.
3. N-Carbamoyl-L-aspartate <=> (S)-Dihydroorotate. (S)-Dihydroorotate + H2O <=> N-Carbamoyl-L-aspartate (R01993, EC 3.5.2.3). Catalysed by dihydroorotase: Sinme_0118, Sinme_1099.
4. (S)-Dihydroorotate <=> Orotate. (S)-Dihydroorotate + Quinone <=> Orotate + Hydroquinone (R01868, EC 1.3.5.2). Catalysed by dihydroorotate dehydrogenase: Sinme_0192.
5. Orotate + 5-Phospho-alpha-D-ribose 1-diphosphate <=> Orotidine 5'-phosphate. Orotidine 5'-phosphate + Diphosphate <=> Orotate + 5-Phospho-alpha-D-ribose 1-diphosphate (R01870, EC 2.4.2.10). Catalysed by orotate phosphoribosyltransferase: Sinme_0119.
6. Orotidine 5'-phosphate => UMP. Orotidine 5'-phosphate <=> UMP + CO2 (R00965, EC 4.1.1.23). Catalysed by orotidine-5'-phosphate decarboxylase: Sinme_3662.

[Pyrimidine deoxyribonucleotide biosynthesis, UDP => dTTP (module M00938, partly present)]
1. UDP => dUDP. dUDP + Thioredoxin disulfide + H2O <=> Thioredoxin + UDP (R02018, EC 1.17.4.1). Catalysed by ribonucleoside-diphosphate reductase alpha chain: Sinme_1450.
2. dUDP <=> dUTP. ATP + dUDP <=> ADP + dUTP (R02331, EC 2.7.4.6). Catalysed by nucleoside-diphosphate kinase: Sinme_0961.
3. dUTP => dUMP. dUTP + H2O <=> dUMP + Diphosphate (R02100, EC 3.6.1.23). Catalysed by dUTP diphosphatase: Sinme_3675.
4. dUMP => dTMP. dUMP + 5,10-Methylenetetrahydrofolate <=> Dihydrofolate + dTMP (R02101, EC 2.1.1.45). Catalysed by thymidylate synthase: Sinme_2106.
5. dTMP => dTDP. ATP + dTMP <=> ADP + dTDP (R02094, EC 2.7.4.9). Catalysed by dTMP kinase: Sinme_1503.
6. dTDP <=> dTTP. ATP + dTDP <=> ADP + dTTP (R02093, EC 2.7.4.6). Catalysed by nucleoside-diphosphate kinase: Sinme_0961.

[Deoxyribonucleotide biosynthesis, ADP/GDP/CDP/UDP => dATP/dGTP/dCTP/dUTP (module M00053, partly present)]
1. ADP => dADP. dADP + Thioredoxin disulfide + H2O <=> Thioredoxin + ADP (R02017, EC 1.17.4.1). Catalysed by ribonucleoside-diphosphate reductase alpha chain: Sinme_1450.
2. dADP => dATP. ATP + dADP <=> ADP + dATP (R01137, EC 2.7.4.6). Catalysed by nucleoside-diphosphate kinase: Sinme_0961.
3. New starting compound: GDP => dGDP. dGDP + Thioredoxin disulfide + H2O <=> GDP + Thioredoxin (R02019, EC 1.17.4.1). Catalysed by ribonucleoside-diphosphate reductase alpha chain: Sinme_1450.
4. dGDP => dGTP. ATP + dGDP <=> ADP + dGTP (R01857, EC 2.7.4.6). Catalysed by nucleoside-diphosphate kinase: Sinme_0961.
5. New starting compound: CDP => dCDP. dCDP + Thioredoxin disulfide + H2O <=> Thioredoxin + CDP (R02024, EC 1.17.4.1). Catalysed by ribonucleoside-diphosphate reductase alpha chain: Sinme_1450.
6. dCDP <=> dCTP. ATP + dCDP <=> ADP + dCTP (R02326, EC 2.7.4.6). Catalysed by nucleoside-diphosphate kinase: Sinme_0961.
7. New starting compound: UDP => dUDP. Reaction R02018 (Sinme_1450), as in step 1 of module M00938.
8. dUDP <=> dUTP. Reaction R02331 (Sinme_0961), as in step 2 of module M00938.

[Further reactions]
(Z)-3-Ureidoacrylate peracid => (Z)-3-Peroxyaminoacrylate. (Z)-3-Ureidoacrylate peracid + H2O <=> (Z)-3-Peroxyaminoacrylate + Carbamate (R09947, EC 3.5.1.110). Catalysed by ureidoacrylate peracid hydrolase: Sinme_2633.
Uracil => UMP. UMP + Diphosphate <=> Uracil + 5-Phospho-alpha-D-ribose 1-diphosphate (R00966, EC 2.4.2.9). Catalysed by uracil phosphoribosyltransferase: Sinme_3462.
UMP => Uridine. UMP + H2O <=> Uridine + Orthophosphate (R00963, EC 3.1.3.5). Catalysed by 5'/3'-nucleotidase: Sinme_1335; 5'-nucleotidase / UDP-sugar diphosphatase: Sinme_2857.
Uracil <=> Pseudouridine 5'-phosphate. Uracil + D-Ribose 5-phosphate <=> Pseudouridine 5'-phosphate + H2O (R01055, EC 4.2.1.70). Catalysed by pseudouridylate synthase: Sinme_1706.
dUMP => dUDP. ATP + dUMP <=> ADP + dUDP (R02098, EC 2.7.4.9). Catalysed by dTMP kinase: Sinme_1503.
dUMP => Deoxyuridine. dUMP + H2O <=> Deoxyuridine + Orthophosphate (R02102, EC 3.1.3.5, 3.1.3.89). Catalysed by 5'/3'-nucleotidase: Sinme_1335; 5'-nucleotidase: Sinme_0899; 5'-nucleotidase / UDP-sugar diphosphatase: Sinme_2857.
Deoxyuridine => dUMP. ATP + Deoxyuridine <=> ADP + dUMP (R02099, EC 2.7.1.21). Catalysed by thymidine kinase: Sinme_2445.
Deoxyuridine <=> Uracil. Deoxyuridine + Orthophosphate <=> Uracil + 2-Deoxy-D-ribose 1-phosphate (R02484, EC 2.4.2.4). Catalysed by thymidine phosphorylase: Sinme_3461.
dTMP => Thymidine. dTMP + H2O <=> Thymidine + Orthophosphate (R01569, EC 3.1.3.5, 3.1.3.89). Catalysed by 5'/3'-nucleotidase: Sinme_1335; 5'-nucleotidase: Sinme_0899; 5'-nucleotidase / UDP-sugar diphosphatase: Sinme_2857.
Thymidine => dTMP. ATP + Thymidine <=> ADP + dTMP (R01567, EC 2.7.1.21). Catalysed by thymidine kinase: Sinme_2445.
Thymidine <=> Thymine + 2-Deoxy-D-ribose 1-phosphate. Thymidine + Orthophosphate <=> Thymine + 2-Deoxy-D-ribose 1-phosphate (R01570, EC 2.4.2.4). Catalysed by thymidine phosphorylase: Sinme_3461.
dTTP => dTMP. dTTP + H2O <=> dTMP + Diphosphate (R11323, EC 3.6.1.9, 3.6.1.-). Catalysed by nucleoside triphosphate diphosphatase: Sinme_1268; nucleoside triphosphate pyrophosphatase: Sinme_0304, Sinme_3334.
Ureidoacrylate => Aminoacrylate + Carbamate. Ureidoacrylate + H2O <=> Aminoacrylate + Carbamate (R09980, EC 3.5.1.110). Catalysed by ureidoacrylate peracid hydrolase: Sinme_2633.
UTP => UMP. UTP + H2O <=> UMP + Diphosphate (R00662, EC 3.6.1.9, 3.6.1.-). Catalysed by nucleoside triphosphate diphosphatase: Sinme_1268; nucleoside triphosphate pyrophosphatase: Sinme_0304, Sinme_3334.
CTP => CMP. CTP + H2O <=> CMP + Diphosphate (R00515, EC 3.6.1.9, 3.6.1.-). Catalysed by nucleoside triphosphate diphosphatase: Sinme_1268; nucleoside triphosphate pyrophosphatase: Sinme_0304, Sinme_3334.
Cytosine => Uracil. Cytosine + H2O <=> Uracil + Ammonia (R00974, EC 3.5.4.1). Catalysed by cytosine/creatinine deaminase: Sinme_5521.
CMP => Cytidine. CMP + H2O <=> Cytidine + Orthophosphate (R00511, EC 3.1.3.5). Catalysed by 5'/3'-nucleotidase: Sinme_1335; 5'-nucleotidase / UDP-sugar diphosphatase: Sinme_2857.
CMP <=> CDP. ATP + CMP <=> ADP + CDP (R00512, EC 2.7.4.25). Catalysed by CMP/dCMP kinase: Sinme_3581.
dCMP => dUMP. dCMP + H2O <=> dUMP + Ammonia (R01663, EC 3.5.4.12). Catalysed by dCMP deaminase: Sinme_1440.
dCMP => Deoxycytidine. dCMP + H2O <=> Deoxycytidine + Orthophosphate (R01664, EC 3.1.3.5, 3.1.3.89). Catalysed by 5'/3'-nucleotidase: Sinme_1335; 5'-nucleotidase: Sinme_0899; 5'-nucleotidase / UDP-sugar diphosphatase: Sinme_2857.
dCMP <=> dCDP. ATP + dCMP <=> ADP + dCDP (R01665, EC 2.7.4.25). Catalysed by CMP/dCMP kinase: Sinme_3581.
2'-Deoxy-5-hydroxymethylcytidine-5'-diphosphate => 2'-Deoxy-5-hydroxymethylcytidine-5'-triphosphate. 2'-Deoxy-5-hydroxymethylcytidine-5'-diphosphate + ATP <=> 2'-Deoxy-5-hydroxymethylcytidine-5'-triphosphate + ADP (R00139, EC 2.7.4.6). Catalysed by nucleoside-diphosphate kinase: Sinme_0961.
Deoxycytidine => Deoxyuridine. Deoxycytidine + H2O <=> Deoxyuridine + Ammonia (R02485, EC 3.5.4.5). Catalysed by cytidine deaminase: Sinme_3459.
dCTP => dUTP. dCTP + H2O <=> dUTP + Ammonia (R02325, EC 3.5.4.13). Catalysed by dCTP deaminase: Sinme_0167.
Cytidine => Uridine. Cytidine + H2O <=> Uridine + Ammonia (R01878, EC 3.5.4.5). Catalysed by cytidine deaminase: Sinme_3459.
5-Methylcytosine => Thymine. 5-Methylcytosine + H2O <=> Thymine + Ammonia (R01411, EC 3.5.4.1). Catalysed by cytosine/creatinine deaminase: Sinme_5521.
2',3'-Cyclic UMP => 3'-UMP. 2',3'-Cyclic UMP + H2O <=> 3'-UMP (R03538, EC 3.1.4.16). Catalysed by 2',3'-cyclic-nucleotide 2'-phosphodiesterase / 3'-nucleotidase: Sinme_1527; 2',3'-cyclic-nucleotide 2'-phosphodiesterase: Sinme_2812.
3'-UMP => Uridine. 3'-UMP + H2O <=> Uridine + Orthophosphate (R01877, EC 3.1.3.6). Catalysed by 2',3'-cyclic-nucleotide 2'-phosphodiesterase / 3'-nucleotidase: Sinme_1527; 5'/3'-nucleotidase: Sinme_1335.
2',3'-Cyclic CMP => 3'-CMP. 2',3'-Cyclic CMP + H2O <=> 3'-CMP (R03929, EC 3.1.4.16). Catalysed by 2',3'-cyclic-nucleotide 2'-phosphodiesterase / 3'-nucleotidase: Sinme_1527; 2',3'-cyclic-nucleotide 2'-phosphodiesterase: Sinme_2812.
3'-CMP => Cytidine. 3'-CMP + H2O <=> Cytidine + Orthophosphate (R02370, EC 3.1.3.6). Catalysed by 2',3'-cyclic-nucleotide 2'-phosphodiesterase / 3'-nucleotidase: Sinme_1527; 5'/3'-nucleotidase: Sinme_1335.

[Modules complete in this genome]
Pyrimidine degradation, uracil => beta-alanine, thymine => 3-aminoisobutanoate (M00046)
Pyrimidine ribonucleotide biosynthesis, UMP => UDP/UTP,CDP/CTP (M00052)
